One subsystem of outputC (diCenzo-GC/Tn-Core), a genome-scale metabolic model of an organism or community that the file does not name: 27 reactions and 39 genes.
The model file names no subsystems; reactions are grouped by the subsystem or pathway that their identifiers have in BiGG, VMH, KEGG or MetaCyc, so a group may be only a fragment of its pathway.

reaction | equation | compartment | EC | gene rule | PMID
magnesium transport in/out via permease (no H+) | Mg [cytosol] ⇌ Mg [extracellular space] | several | 1.A.35.-.- | smc00399 | -
ZN2t4 | H+ [extracellular space] + K+ [extracellular space] + Zn2+ [cytosol] ⇌ H+ [cytosol] + K+ [cytosol] + Zn2+ [extracellular space] | several | - | smc04167 | -
Orthophosphate-ABC transport | ATP [cytosol] + H2O [cytosol] + Phosphate [extracellular space] ⇌ H+ [cytosol] + ADP [cytosol] + 2 Phosphate [cytosol] | several | 3.6.3.27, 3.A.1.7.-, 7.3.2.1 | smc02142 and (smc02145) and smc02143 and smc02146 | -
cytochrome oxidase bd (menaquinol-8: 2 protons) | 2 H+ [cytosol] + 0.5 O2 [cytosol] + Menaquinol 8 [cytosol] → H2O [cytosol] + Menaquinone 8 [cytosol] + 2 H+ [extracellular space] | several | - | smc02463 | -
NADH dehydrogenase (ubiquinone-8 & 3.5 protons) | 4.5 H+ [cytosol] + NADH [cytosol] + Ubiquinone-8 [cytosol] ⇌ NAD [cytosol] + 3.5 H+ [extracellular space] + Ubiquinol-8 [cytosol] | several | 1.6.5.3 | (smc01924) and (smc01925) and (smc01923) and (smc01927) and (smc01917) and (smc01921) and (smc01913) and (smc01922) and (smc01926) and (smc01918) and (smc01920) and (smc01914) and (smc01912) and (smc01915) | -
Manganese-ABC transport | ATP [cytosol] + H2O [cytosol] + Mn2+ [extracellular space] → H+ [cytosol] + ADP [cytosol] + Phosphate [cytosol] + Mn2+ [cytosol] | several | 3.6.3.35, 3.A.1.15.-, 7.2.2.c | smc02508 and smc02507 and smc02509 and smc02506 | -
cytochrome oxidase bo3 (ubiquinol-8: 2.5 protons) | 2.5 H+ [cytosol] + 0.5 O2 [cytosol] + Ubiquinol-8 [cytosol] → H2O [cytosol] + 2.5 H+ [extracellular space] + Ubiquinone-8 [cytosol] | several | - | unknown genes and smc02463) | -
D-Glucose-ABC transport | ATP [cytosol] + H2O [cytosol] + D-Glucose [extracellular space] → H+ [cytosol] + ADP [cytosol] + Phosphate [cytosol] + D-Glucose [cytosol] | several | 7.5.2.- | smb20231 and smb20232 and smb20233 and smb20235 | -
Ammonia transport via diffusion | NH3 [extracellular space] ⇌ NH3 [cytosol] | several | - | smc03807 | -
iron (II) transport via ABC system | ATP [cytosol] + H2O [cytosol] + Fe2+ [extracellular space] → H+ [cytosol] + ADP [cytosol] + Phosphate [cytosol] + Fe2+ [cytosol] | several | - | unknown gene | -
Biotin ABC transporter | ATP [cytosol] + H2O [cytosol] + BIOT [extracellular space] → H+ [cytosol] + ADP [cytosol] + Phosphate [cytosol] + BIOT [cytosol] | several | - | smc00964 | -
Potassium uptake | K+ [extracellular space] ⇌ K+ [cytosol] | several | 1.A.1.-.- | sma0937 | -
calcium transport in/out via proton antiporter | H+ [extracellular space] + Ca2+ [cytosol] ⇌ H+ [cytosol] + Ca2+ [extracellular space] | several | 2.A.19.-.- | smc02224 | -
cytosine transport in via proton symport | H+ [extracellular space] + Cytosine [extracellular space] ⇌ H+ [cytosol] + Cytosine [cytosol] | several | - | smc00922 | -
sulfate transport in via proton symport | H+ [extracellular space] + Sulfate [extracellular space] ⇌ H+ [cytosol] + Sulfate [cytosol] | several | 2.A.53.-.- | smc00476 | -
Thiamine transport in via proton symport | H+ [extracellular space] + Thiamin [extracellular space] ⇌ H+ [cytosol] + Thiamin [cytosol] | several | - | smc00922 | -
Proton sodium antiport | H+ [cytosol] + Na+ [extracellular space] ⇌ H+ [extracellular space] + Na+ [cytosol] | several | - | sma1913 | -
Uracil ion-coupled transport | H+ [extracellular space] + Uracil [extracellular space] ⇌ H+ [cytosol] + Uracil [cytosol] | several | 2.A.40.-.- | smc00922 | -
cobalt transport in/out via permease (no H+) | Co2+ [cytosol] ⇌ Co2+ [extracellular space] | several | - | smc00399 | -
allantoin transport in via proton symport | H+ [extracellular space] + Allantoin [extracellular space] ⇌ H+ [cytosol] + Allantoin [cytosol] | several | - | smc00922 | -
cadminum transport out via antiport | H+ [extracellular space] + K+ [extracellular space] + Cd2+ [cytosol] ⇌ H+ [cytosol] + K+ [cytosol] + Cd2+ [extracellular space] | several | - | smc04167 | -
Fe3+-ABC transport | ATP [cytosol] + H2O [cytosol] + fe3 [extracellular space] → H+ [cytosol] + ADP [cytosol] + Phosphate [cytosol] + fe3 [cytosol] | several | 3.6.3.30, 7.2.2.e | smc00784 and smc00775 and unknown gene | -
H2Ot5 | H2O [cytosol] → H2O [extracellular space] | several | - | - | -
CO2 transport via diffusion | CO2 [extracellular space] ⇌ CO2 [cytosol] | several | - | - | -
O2 transport via diffusion | O2 [extracellular space] ⇌ O2 [cytosol] | several | - | - | -
5mta transport irreversible, extracellular | 5-Methylthioadenosine [cytosol] → 5-Methylthioadenosine [extracellular space] | several | - | unknown gene | -
D-mannose transport via PEP:Pyr PTS (periplasm) | Phosphoenolpyruvate [cytosol] + D-Mannose [extracellular space] ⇌ Pyruvate [cytosol] + D-mannose-6-phosphate [cytosol] | several | - | smc02753 | -

Subsystem: Transport